A KEGG organism pathway
Organism: Synechococcus sp. CBW1002 (Prokaryotes > Bacteria > Cyanobacteriota > Synechococcus)
The steps and any description are KEGG's general ones. This genome's genes are matched to them by orthology.
Only part of this genome's gene assignments is listed here.

Reactions
* Plastoquinol + Oxidized plastocyanin => Plastoquinone + Reduced plastocyanin. Plastoquinol + 2 Oxidized plastocyanin + 2 H+ <=> Plastoquinone + 2 Reduced plastocyanin + 4 H+ (R03817, EC 7.1.1.6). Catalysed by cytochrome b6-f complex iron-sulfur subunit: H8F24_11000.
* Plastoquinone + H2O => Plastoquinol + Oxygen. 2 H2O + 2 Plastoquinone + 4 hn <=> Oxygen + 2 Plastoquinol (R09503, EC 1.10.3.9). Catalysed by photosystem II P680 reaction center D1 protein: psbA (H8F24_01395), psbA (H8F24_08025), psbA (H8F24_11605), psbA (H8F24_15175); photosystem II P680 reaction center D2 protein: psbD (H8F24_02440), psbD (H8F24_13315).
* Reduced plastocyanin + Oxidized ferredoxin => Oxidized plastocyanin + Reduced ferredoxin. Reduced plastocyanin + Oxidized ferredoxin + hn <=> Oxidized plastocyanin + Reduced ferredoxin (R09542, EC 1.97.1.12). Catalysed by photosystem I P700 chlorophyll a apoprotein A1: psaA (H8F24_08165); photosystem I P700 chlorophyll a apoprotein A2: psaB (H8F24_08170); photosystem I iron-sulfur center: psaC (H8F24_04510).

Other genes on the map
* H8F24_01005: F0F1 ATP synthase subunit A [K02108]
* atpE (H8F24_01000): F-type H+-transporting ATPase subunit c [K02110]
* atpA (H8F24_00980): F-type H+/Na+-transporting ATPase subunit alpha [K02111; EC 7.1.2.2, 7.2.2.1]
* atpD (H8F24_00860): F-type H+/Na+-transporting ATPase subunit beta [K02112; EC 7.1.2.2, 7.2.2.1]
* H8F24_00975: F0F1 ATP synthase subunit gamma [K02115]
* petG (H8F24_11160): cytochrome b6-f complex subunit 5 [K02640]
* petM (H8F24_13355): cytochrome b6-f complex subunit 7 [K02643]
* psaK (H8F24_16515): photosystem I subunit X [K02698]
* psbB (H8F24_08705): photosystem II CP47 chlorophyll apoprotein [K02704]
* psbC (H8F24_13310): photosystem II CP43 chlorophyll apoprotein [K02705]
* psbH (H8F24_07705): photosystem II PsbH protein [K02709]
* psbU (H8F24_02240): photosystem II PsbU protein [K02719]
* psbZ (H8F24_06560): photosystem II PsbZ protein [K02724]
* petN (H8F24_16595): cytochrome b6-f complex subunit 8 [K03689]
* psb27 (H8F24_00370): photosystem II Psb27 protein [K08902]
* psb28 (H8F24_15500): photosystem II 13kDa protein [K08903]

Name of this pathway: Photosynthesis - Synechococcus sp. CBW1002
KEGG pathway synz00195
Class: Metabolism > Energy metabolism

Modules complete in this genome
* F-type ATPase, prokaryotes and chloroplasts (M00157)
* Photosystem II (M00161)
